Lactobacillus reuteri strain 111b (Tjmoutinho/Lactobacillus): Glycerolipid metabolism
Organism: Limosilactobacillus reuteri
3 reactions and 6 genes.
The model file names no subsystems; reactions are grouped by the subsystem or pathway that their identifiers have in BiGG, VMH, KEGG or MetaCyc, so a group may be only a fragment of its pathway.

1. ATP:glycerol 3-phosphotransferase, EC 2.7.1.30
   ATP + Glycerol <-> ADP + H+ + Glycerol-3-phosphate  (cytosol)
   Genes: 1598_._333_._peg_._1120

2. Glycerol:NAD+ oxidoreductase, EC 1.1.1.-, 1.1.1.1, 1.1.1.21
   NAD + Glycerol <-> NADH + H+ + D-Glyceraldehyde  (cytosol)
   Genes: 1598_._333_._peg_._2194 or 1598_._333_._peg_._2233 or 1598_._333_._peg_._427 or 1598_._333_._peg_._442

3. propane-1,3-diol:NAD+ 1-oxidoreductase, EC 1.1.1.202
   NAD + 1,3-Propanediol <-> NADH + H+ + 3-Hydroxypropanal  (cytosol)
   Genes: 1598_._333_._peg_._1336 or 1598_._333_._peg_._1336

Genes: 1598_._333_._peg_._1120, 1598_._333_._peg_._2194, 1598_._333_._peg_._2233, 1598_._333_._peg_._427, 1598_._333_._peg_._442, 1598_._333_._peg_._1336